Ketogluconate Metabolism (SMP0460845)

Organism: Aeromonas media WS
Category: Metabolite Pathway / Metabolic
Propagated by homology from SMP0002017

Summary:
The ketogluconate metabolism starts with the degradation of 2,5-didehydro-D-gluconate either through a NADPH dependent 2,5-diketo-D-gluconate reductase resulting in the release of a NADP and 5-dehydro-D-gluconate or through a NADPH dependent 2,5-diketo-D-gluconate reductase protein complex resulting in the release of a NADP and a 2-keto-L-gulonate. The 2-keto-L-gulonate interacts with a NADPH 2-keto-L-gulonate reductase resulting in a NADP and a L-idonate. The L-idonate interacts with a NADP L-idonate 5-dehydrogenase resulting in the release of hydrogen ion, a NADPH and a 5-dehydro-D-gluconate. The 5-dehydro-D-gluconate interacts with a NADPH driven 5-keto-D-gluconate 5-reductase resulting in the release of a NADP and a D-gluconate. The other way to produce D-gluconate is by having 2,5-Didehydro-D-gluconate interacting with a NADPH and hydrogen ion resulting in the release of a NADP and a 2-keto-D-gluconate which then interact with NADPH a 2-keto-D-gluconate reductase resulting in a NADP and a D-gluconate The D-gluconate is phosphorylated by an ATP driven D-gluconate kinase resulting in a ADP, a hydrogen ion and a D-gluconate 6-phosphate. This compound can either join the Entner-Doudoroff pathway or be metabolized by a NADP dependent 6-phosphogluconate dehydrogenase resulting in a NADPH, a carbon dioxide and a D-ribulose 5-phosphate. The Entner-doudoroff pathway is dehydrated by a phosphogluconate dehydratase resulting in a water molecule and a 2-dehydro-3-deoxy-D-gluconate 6-phosphate. This compound then interacts with a 2-keto-3-deoxygluconate 6-phosphate aldolase resulting in a D-glyceraldehyde 3-phosphate and a pyruvic acid. The d-glyceraldehyde 3-phosphate is incorporated into a glycolysis while the pyruvic acid is decarboxylated into acetyl CoA